AGORA2 Carnobacterium maltaricum LMA28: Valine, leucine, and isoleucine metabolism
Organism: Carnobacterium maltaricum LMA28
23 reactions and 15 genes.
Reactions are grouped by the subsystem they have in other AGORA2 strains.

reaction | equation | compartment | EC | gene rule | PMID
23DHMPO: (R)-2,3-Dihydroxy-3-methylpentanoate:NADP+ oxidoreductase | (R)-2,3-Dihydroxy-3-methylpentanoate + Nicotinamide adenine dinucleotide phosphate <-> (R)-3-Hydroxy-3-methyl-2-oxopentanoate + proton + Nicotinamide adenine dinucleotide phosphate - reduced | cytoplasm | 1.1.1.86 | BN424_RS17015 | -
2AHBUTI: (S)-2-Aceto-2-hydroxybutanoate isomerase | (S)-2-Aceto-2-hydroxybutanoate <-> (R)-3-Hydroxy-3-methyl-2-oxopentanoate | cytoplasm | 1.1.1.86, 5.4.99.3 | BN424_RS17015 | -
DHAD1: dihydroxy-acid dehydratase (2,3-dihydroxy-3-methylbutanoate) | (R)-2,3-Dihydroxy-3-methylbutanoate -> 3-methyl-2-oxobutanoate + Water | cytoplasm | 4.2.1.9 | BN424_RS17030 | -
3MOBS: 3-methyl-2-oxobutanoate synthase | 3-Carboxy-3-hydroxy-4-methylpentanoate + Coenzyme A + proton <-> 3-methyl-2-oxobutanoate + Acetyl-CoA + Water | cytoplasm | 2.3.3.13, 4.1.3.12 | BN424_RS17010 | -
VALTA: Valine Transaminase | 2-Oxoglutarate + L-valine <-> 3-methyl-2-oxobutanoate + L-glutamate | cytoplasm | 2.6.1.42, 2.6.1.6 | BN424_RS16210 | -
ILETA: Isoleucine Transaminase | 2-Oxoglutarate + L-isoleucine <-> 3-methyl-2-oxopentanoate + L-glutamate | cytoplasm | 2.6.1.42 | BN424_RS16210 | -
OIVD3: 2-oxoisovalerate dehydrogenase (acylating; 3-methyl-2-oxopentanoate) | 3-methyl-2-oxopentanoate + Coenzyme A + Nicotinamide adenine dinucleotide -> 2-methylbutanoyl-CoA(4-) + Carbon dioxide + Nicotinamide adenine dinucleotide - reduced | cytoplasm | 1.2.1.25 | - | -
LEUTA: Leucine Transaminase | 2-Oxoglutarate + L-leucine <-> 4-methyl-2-oxopentanoate + L-glutamate | cytoplasm | 2.6.1.42, 2.6.1.6, 2.6.1.67 | BN424_RS16210 | -
OIVD1r: 2-oxoisovalerate dehydrogenase (acylating; 4-methyl-2-oxopentaoate) | 4-methyl-2-oxopentanoate + Coenzyme A + Nicotinamide adenine dinucleotide <-> Carbon dioxide + Isovaleryl-CoA + Nicotinamide adenine dinucleotide - reduced | cytoplasm | 1.2.1.25 | - | -
DHAD2: Dihydroxy-acid dehydratase (2,3-dihydroxy-3-methylpentanoate) | (R)-2,3-Dihydroxy-3-methylpentanoate -> 3-methyl-2-oxopentanoate + Water | cytoplasm | 4.2.1.9 | BN424_RS17030 | -
IPMDr: 3-isopropylmalate dehydrogenase (EC 1.1.1.85) | 3-Carboxy-2-hydroxy-4-methylpentanoate + Nicotinamide adenine dinucleotide <-> 3-Carboxy-4-methyl-2-oxopentanoate + proton + Nicotinamide adenine dinucleotide - reduced | cytoplasm | 1.1.1.85 | BN424_RS17005 | -
IPPMIa: 3-isopropylmalate dehydratase | 3-Carboxy-2-hydroxy-4-methylpentanoate <-> 2-Isopropylmaleate + Water | cytoplasm | 4.2.1.33 | BN424_RS16995 or BN424_RS17000 or (BN424_RS16995 and BN424_RS17000) | -
IPPMIb: 2-isopropylmalate hydratase | 2-Isopropylmaleate + Water <-> 3-Carboxy-3-hydroxy-4-methylpentanoate | cytoplasm | 4.2.1.33 | BN424_RS16995 or BN424_RS17000 or (BN424_RS16995 and BN424_RS17000) | -
KARA1: ketol-acid reductoisomerase (2,3-dihydroxy-3-methylbutanoate) | (R)-2,3-Dihydroxy-3-methylbutanoate + Nicotinamide adenine dinucleotide phosphate <-> (S)-2-Acetolactate + proton + Nicotinamide adenine dinucleotide phosphate - reduced | cytoplasm | 1.1.1.86 | BN424_RS17015 | -
ACLS_b: 2-Acetolactate pyruvate-lyase (carboxylating) | (S)-2-Acetolactate + Thiamine diphosphate <-> Hydroxy ethyl Thiamin diphosphate + Pyruvate | cytoplasm | 2.2.1.6 | (BN424_RS17025 and BN424_RS17020) or BN424_RS05620 | -
ACHBPL: (S)-2-Aceto-2-hydroxybutanoate pyruvate-lyase (carboxylating) | 2-Oxobutanoate + Hydroxy ethyl Thiamin diphosphate <-> (S)-2-Aceto-2-hydroxybutanoate + Thiamine diphosphate | cytoplasm | 2.2.1.6 | BN424_RS17020 and BN424_RS17025 | -
ACLS_a: pyruvatethiamin diphosphate acetaldehydetransferase | proton + Pyruvate + Thiamine diphosphate -> Carbon dioxide + Hydroxy ethyl Thiamin diphosphate | cytoplasm | 2.2.1.6 | BN424_RS02265 or (BN424_RS17020 and BN424_RS17025) or BN424_RS05620 or (BN424_RS06345 and BN424_RS06340) | -
LPAMS: Lipoamide synthase | S-Acetyldihydrolipoamide + Thiamine diphosphate -> Hydroxy ethyl Thiamin diphosphate + lipoamide | cytoplasm | 1.2.4.1 | BN424_RS06345 and BN424_RS06340 | -
ALACI: (S)-2-Acetolactate isomerase | (S)-2-Acetolactate <-> 2-Oxo-3-hydroxyisovalerate | cytoplasm | 5.4.99.3, 1.1.1.86 | BN424_RS17015 | -
KARA3: ketol-acid reductoisomerase (2,3-dihydroxy-3-methylbutanoate) | (R)-2,3-Dihydroxy-3-methylbutanoate + Nicotinamide adenine dinucleotide phosphate <-> 2-Oxo-3-hydroxyisovalerate + proton + Nicotinamide adenine dinucleotide phosphate - reduced | cytoplasm | 1.1.1.86 | BN424_RS17015 | -
MACCOAT: 2-Methylacetyl-CoA thiolase | 2-methylacetoacetyl-CoA(4-) + Coenzyme A -> Acetyl-CoA + Propanoyl-CoA | cytoplasm | 2.3.1.16 | BN424_RS14980 | -
MMSAD1: methylmalonate-semialdehyde dehydrogenase | 2-methyl-3-oxopropanoate + Coenzyme A + Nicotinamide adenine dinucleotide -> Carbon dioxide + Nicotinamide adenine dinucleotide - reduced + Propanoyl-CoA | cytoplasm | 1.2.1.27 | BN424_RS11135 | -
MMSAD3: methylmalonate-semialdehyde dehydrogenase (malonic semialdehyde) | Coenzyme A + 3-oxopropanoate + Nicotinamide adenine dinucleotide -> Acetyl-CoA + Carbon dioxide + Nicotinamide adenine dinucleotide - reduced | cytoplasm | 1.2.1.27 | BN424_RS11135 | -

Genes: BN424_RS17015, BN424_RS17010, BN424_RS17020, BN424_RS17025, BN424_RS02265, BN424_RS05620, BN424_RS06345, BN424_RS06340, BN424_RS17030, BN424_RS16210, BN424_RS17005, BN424_RS16995, BN424_RS17000, BN424_RS14980, BN424_RS11135